bin2.fa_assembly.RAST.mdl (vicru93/Community-scale-metabolic-modelling-in-AD): genome-scale metabolic model of an organism or community that the file does not name
File bin2.fa_assembly.RAST.mdl.xml in the GitHub repository vicru93/Community-scale-metabolic-modelling-in-AD.

The model has 952 reactions, 914 metabolites and 1266 genes. Metabolites by compartment: cytosol 837, extracellular space 77.
The model file names no subsystems; reactions are grouped by the subsystem or pathway that their identifiers have in BiGG, VMH, KEGG or MetaCyc, so a group may be only a fragment of its pathway.

Subsystems (reactions, genes):
- Reactions with no subsystem: 92, 300
- Glycerophospholipid metabolism: 85, 21
- Exchange and demand reactions: 78, 0
- Pyrimidine metabolism: 53, 71
- Purine metabolism: 52, 70
- Transport: 36, 83
- Glycine, serine and threonine metabolism: 19, 50
- Porphyrin and chlorophyll metabolism: 19, 11
- Cysteine and methionine metabolism: 18, 32
- Fatty acid elongation: 18, 37
- Arginine and proline metabolism: 17, 23
- Valine, leucine and isoleucine biosynthesis: 15, 22
- Fatty Acid Degradation: 14, 85
- Lysine biosynthesis: 14, 17
- Glycolysis / Gluconeogenesis: 14, 47
- Transport, Inner Membrane: 14, 56
- Pantothenate and CoA biosynthesis: 13, 16
- Terpenoid backbone biosynthesis: 13, 18
- Alanine, aspartate and glutamate metabolism: 13, 47
- Nicotinate and nicotinamide metabolism: 13, 22
- Phenylalanine, tyrosine and tryptophan biosynthesis: 13, 24
- Lipopolysaccharide biosynthesis: 12, 2
- Histidine metabolism: 11, 21
- Transport, extracellular: 11, 10
- One carbon pool by folate: 11, 13
- Valine, leucine and isoleucine degradation: 11, 48
- Ubiquinone and other terpenoid-quinone biosynthesis: 11, 4
- Folate biosynthesis: 10, 9
- Riboflavin metabolism: 10, 7
- Peptidoglycan biosynthesis: 8, 14
- Citrate cycle (TCA cycle): 8, 18
- Glyoxylate and dicarboxylate metabolism: 8, 32
- Galactose metabolism: 8, 12
- Inorganic Ion Transport and Metabolism: 8, 18
- Pentose phosphate pathway: 8, 16
- Fatty acid biosynthesis: 7, 36
- Amino sugar and nucleotide sugar metabolism: 7, 15
- Propanoate metabolism: 7, 29
- Pyruvate metabolism: 7, 12
- Murein Recycling: 6, 16
- molybdenum cofactor biosynthesis: 6, 21
- Phenylalanine metabolism: 5, 14
- Vitamin B6 metabolism: 5, 4
- Cofactor and Prosthetic Group Biosynthesis: 5, 0
- Methane metabolism: 4, 8
- Nitrogen metabolism: 4, 6
- Fructose and mannose metabolism: 4, 5
- Glycerolipid metabolism: 4, 12
- superpathway of chorismate metabolism: 4, 1
- Butanoate metabolism: 4, 41
- Alternate Carbon Metabolism: 4, 1
- Transport, Outer Membrane Porin: 4, 2
- cyanophycin metabolism: 4, 3
- Lysine degradation: 3, 5
- Cell Envelope Biosynthesis: 3, 2
- Taurine and hypotaurine metabolism: 3, 6
- Streptomycin biosynthesis: 3, 6
- Carbon fixation in photosynthetic organisms: 3, 8
- Transport, Mitochondrial: 3, 2
- Citric Acid Cycle: 3, 4
- D-Glutamine and D-glutamate metabolism: 3, 6
- beta-Alanine metabolism: 3, 6
- Benzoate degradation: 2, 12
- Amino Acid Metabolism: 2, 5
- Pentose and glucuronate interconversions: 2, 4
- Cysteine Metabolism: 2, 6
- Lipoic acid metabolism: 2, 2
- Murein Biosynthesis: 2, 10
- Biotin metabolism: 2, 1
- Glutathione metabolism: 2, 2
- adenosylcobalamin biosynthesis II (aerobic): 2, 1
- D-Alanine metabolism: 2, 8
- Thiamine metabolism: 2, 4
- Sulfur metabolism: 2, 3
- long-chain fatty acid activation: 2, 31
- Nucleotide Salvage Pathway: 2, 4
- Transport, Endoplasmic Reticular: 2, 0
- Biosynthesis of siderophore group nonribosomal peptides: 1, 2
- (aminomethyl)phosphonate degradation: 1, 2
- Selenoamino acid metabolism: 1, 2
- poly(ribitol phosphate) wall teichoic acid biosynthesis I (B. subtilis): 1, 2
- L-lysine biosynthesis I: 1, 2
- Teichoic acid biosynthesis: 1, 4
- Peptidoglycan Metabolism: 1, 6
- Purine and Pyrimidine Biosynthesis: 1, 2
- superoxide radicals degradation: 1, 2
- Oxidoreduction of electron transfer metabolites: 1, 28
- rubber biosynthesis: 1, 2
- Lipids: 1, 6
- Starch and sucrose metabolism: 1, 2
- Transport, Peroxisomal: 1, 4
- vancomycin resistance I: 1, 2
- ophiobolin F biosynthesis: 1, 4
- enterobacterial common antigen biosynthesis: 1, 2
- Carotenoid biosynthesis: 1, 2
- aerobic respiration I (cytochrome c): 1, 2
- Selenocompound metabolism: 1, 1
- pyruvate fermentation to hexanol (engineered): 1, 6
- TCA cycle: 1, 2
- Carbon fixation pathways in prokaryotes: 1, 2
- Nucleotide Metabolism: 1, 2
- 9-decynoate biosynthesis: 1, 2
- Cofactor and Prosthetic Group Metabolism: 1, 2
- sedoheptulose bisphosphate bypass: 1, 4
- Fatty acid activation: 1, 31
- pyruvate fermentation to acetate and lactate I: 1, 2
- S-methyl-5'-thioadenosine degradation III: 1, 1
- superpathway of branched chain amino acid biosynthesis: 1, 2
- coenzyme B/coenzyme M regeneration III (coenzyme F420-dependent): 1, 5
- bis(tungstenpterin) cofactor biosynthesis: 1, 4
- ATP biosynthesis: 1, 17
- Oxidative Phosphorylation: 1, 2
- prenylated FMNH2 biosynthesis: 1, 2
- methylerythritol phosphate pathway I: 1, 2
- Entner-Doudoroff pathway III (semi-phosphorylative): 1, 2
- thioredoxin pathway: 1, 8
- thiazole component of thiamine diphosphate biosynthesis I: 1, 8
- Tryptophan metabolism: 1, 0
- aminopropanol phosphate biosynthesis II: 1, 0
- L-lysine degradation VII: 1, 0
- superpathway of (Kdo)2-lipid A biosynthesis: 1, 0
- sporopollenin precursors biosynthesis: 1, 0
- Fatty Acid Metabolism: 1, 0

Biomass reaction GramNegativeBiomass: 0.0121667 DNA + 0.544167 Protein + 0.191167 mRNA + 0.00160004 CoA + 0.00160004 ACP + 0.00160004 NAD + 0.00160004 NADP + 0.00160004 K+ + 0.00160004 Mg + 0.00160004 fe3 + 0.00160004 Ca2+ + 0.00160004 Cl- + 0.00160004 Co2+ + 0.00160004 Cu2+ + 0.00160004 FAD + 0.00160004 Fe2+ + 0.00160004 Mn2+ + 0.00160004 Sulfate + 0.00160004 Zn2+ + 0.00160004 Pyridoxal phosphate + 0.00160004 Riboflavin + 0.00160004 S-Adenosyl-L-methionine + 0.00160004 10-Formyltetrahydrofolate + 0.00160004 Tetrahydrofolate + 0.00160004 5-Methyltetrahydrofolate + 0.00160004 GSH + 0.00160004 Heme + 0.00160004 Siroheme + 0.00160004 Spermidine + 0.00160004 Putrescine + 0.00160004 TPP + 0.00160004 Ubiquinone-8 + 0.00160004 2-Demethylmenaquinone 8 + 0.00160004 Menaquinone 8 + 0.00160004 Calomide + 0.0248035 Stearoylcardiolipin (B. subtilis) + 0.0248035 Phosphatidylglycerol dioctadecanoyl + 0.0248035 phosphatidylethanolamine dioctadecanoyl + 0.0320793 Lauroyl-KDO2-lipid IV(A) + 0.0320793 Bactoprenyl diphosphate + 0.0320793 Peptidoglycan polymer (n subunits) + 40 ATP + 40 H2O => 0.00160004 apo-ACP + 39.9984 Phosphate + 0.00160004 Dimethylbenzimidazole + 0.00160004 Cobinamide + 0.0320793 Peptidoglycan polymer (n-1 subunits) + 40 ADP + 40 H+ + Biomass